One subsystem of bin1.mdl (vicru93/Community-scale-metabolic-modelling-in-AD), a genome-scale metabolic model of an organism or community that the file does not name: 3 reactions and 6 genes.
The model file names no subsystems; reactions are grouped by the subsystem or pathway that their identifiers have in BiGG, VMH, KEGG or MetaCyc, so a group may be only a fragment of its pathway.

1. 4-amino-2-methyl-5-phosphomethylpyrimidine synthetase
   H2O + NAD + AIR <=> NADH + 2 Formate + 4 H+ + 4-Amino-5-phosphomethyl-2-methylpyrimidine  (cytosol)
   Genes: bin1.fa_assembly.RAST.CDS.33_mRNA and bin1.fa_assembly.RAST.CDS.33 and bin1.fa_assembly.RAST.CDS.1755 and bin1.fa_assembly.RAST.CDS.1755_mRNA

2. Cobalt-precorrin-2 C(20)-methyltransferase, EC 2.1.1.151
   S-Adenosyl-L-methionine + 2 H+ + Cobalt-precorrin 2 <=> S-Adenosyl-homocysteine + Cobalt-precorrin 3  (cytosol)
   Genes: bin1.fa_assembly.RAST.CDS.2193_mRNA and bin1.fa_assembly.RAST.CDS.2193

3. 1-Deoxy-D-xylulose kinase, EC 2.7.1.-
   1-Deoxy-D-xylulose + ATP => 1-deoxy-D-xylulose5-phosphate + ADP + H+  (cytosol)

Genes: bin1.fa_assembly.RAST.CDS.33_mRNA, bin1.fa_assembly.RAST.CDS.33, bin1.fa_assembly.RAST.CDS.1755, bin1.fa_assembly.RAST.CDS.1755_mRNA, bin1.fa_assembly.RAST.CDS.2193_mRNA, bin1.fa_assembly.RAST.CDS.2193

Subsystem: Cofactor and Prosthetic Group Biosynthesis